One subsystem of Generated by homology with MetaCyc database (JunGeng/Microbiota-D3), a genome-scale metabolic model of Hoylesella buccalis ATCC 35310: 3 reactions and 3 genes.

reaction | equation | compartment | EC | gene rule | PMID
arginine decarboxylase;arginine decarboxylase, degradative;pyruvoyl-dependent arginine decarboxylase;arginine decarboxylase, biosynthetic | L-arginine + H+ <=> agmatine + CO2 | system | 4.1.1.19 | WP_004347576.1 | -
agmatine deaminase;agmatine iminohydrolase;agmatine deiminase | agmatine + H2O => ammonium + N-carbamoylputrescine | system | 3.5.3.12 | WP_040562017.1 | -
N-carbamoylputrescine amidohydrolase;N-carbamolyputrescine amidohydrolase | N-carbamoylputrescine + 2 H+ + H2O => ammonium + CO2 + putrescine | system | 3.5.1.53 | WP_004347650.1 | -

Subsystem: L-arginine degradation IV (arginine decarboxylase/agmatine deiminase pathway)